KBase model GCF_000347595.1: Fatty acid elongation
Organism: Bibersteinia trehalosi USDA-ARS-USMARC-192
17 reactions and 3 genes.
The model file names no subsystems; reactions are grouped by the subsystem or pathway that their identifiers have in BiGG, VMH, KEGG or MetaCyc, so a group may be only a fragment of its pathway.

reaction | equation | compartment | EC | gene rule | PMID
(S)-3-Hydroxyhexadecanoyl-CoA:NAD+ oxidoreductase | NAD + (S)-3-Hydroxyhexadecanoyl-CoA <=> NADH + H+ + 3-Oxopalmitoyl-CoA | cytosol | 1.1.1.211, 1.1.1.35 | WQG_RS04790 | -
myristoyl-CoA:acetylCoA C-myristoyltransferase | Acetyl-CoA + Myristoyl-CoA <=> CoA + 3-Oxopalmitoyl-CoA | cytosol | 2.3.1.155, 2.3.1.16 | WQG_RS04375 and WQG_RS04785 | -
Hexanoyl-CoA:acetyl-CoA C-acyltransferase | Acetyl-CoA + Hexanoyl-CoA <=> CoA + 3-Oxooctanoyl-CoA | cytosol | 2.3.1.16 | WQG_RS04375 and WQG_RS04785 | -
(S)-Hydroxyoctanoyl-CoA:NAD+ oxidoreductase | NAD + (S)-Hydroxyoctanoyl-CoA <=> NADH + H+ + 3-Oxooctanoyl-CoA | cytosol | 1.1.1.211, 1.1.1.35 | WQG_RS04790 | -
(S)-Hydroxydecanoyl-CoA hydro-lyase | (S)-Hydroxydecanoyl-CoA <=> H2O + (2E)-Decenoyl-CoA | cytosol | 4.2.1.17, 4.2.1.74 | WQG_RS04790 | -
(S)-3-Hydroxydodecanoyl-CoA hydro-lyase | (S)-3-Hydroxydodecanoyl-CoA <=> H2O + (2E)-Dodecenoyl-CoA | cytosol | 4.2.1.17, 4.2.1.74 | WQG_RS04790 | -
(S)-3-Hydroxytetradecanoyl-CoA:NAD+ oxidoreductase | NAD + (S)-3-Hydroxytetradecanoyl-CoA <=> NADH + H+ + 3-Oxotetradecanoyl-CoA | cytosol | 1.1.1.211, 1.1.1.35 | WQG_RS04790 | -
Lauroyl-CoA:acetyl-CoA C-acyltransferase | Acetyl-CoA + Lauroyl-CoA <=> CoA + 3-Oxotetradecanoyl-CoA | cytosol | 2.3.1.16 | WQG_RS04375 and WQG_RS04785 | -
(S)-3-Hydroxyhexadecanoyl-CoA hydro-lyase | (S)-3-Hydroxyhexadecanoyl-CoA <=> H2O + (2E)-Hexadecenoyl-CoA | cytosol | 4.2.1.17, 4.2.1.74 | WQG_RS04790 | -
(S)-Hydroxydecanoyl-CoA:NAD+ oxidoreductase | NAD + (S)-Hydroxydecanoyl-CoA <=> NADH + H+ + 3-Oxodecanoyl-CoA | cytosol | 1.1.1.211, 1.1.1.35 | WQG_RS04790 | -
Octanoyl-CoA:acetyl-CoA C-acyltransferase | Acetyl-CoA + Octanoyl-CoA <=> CoA + 3-Oxodecanoyl-CoA | cytosol | 2.3.1.16 | WQG_RS04375 and WQG_RS04785 | -
(S)-Hydroxyoctanoyl-CoA hydro-lyase | (S)-Hydroxyoctanoyl-CoA <=> H2O + (2E)-Octenoyl-CoA | cytosol | 4.2.1.17, 4.2.1.74 | WQG_RS04790 | -
Decanoyl-CoA:acetyl-CoA C-acyltransferase | Acetyl-CoA + Decanoyl-CoA <=> CoA + 3-Oxododecanoyl-CoA | cytosol | 2.3.1.16 | WQG_RS04375 and WQG_RS04785 | -
(S)-3-Hydroxydodecanoyl-CoA:NAD+ oxidoreductase | NAD + (S)-3-Hydroxydodecanoyl-CoA <=> NADH + H+ + 3-Oxododecanoyl-CoA | cytosol | 1.1.1.211, 1.1.1.35 | WQG_RS04790 | -
(S)-Hydroxyhexanoyl-CoA:NAD+ oxidoreductase | NAD + (S)-Hydroxyhexanoyl-CoA <=> NADH + H+ + 3-Oxohexanoyl-CoA | cytosol | 1.1.1.211, 1.1.1.35 | WQG_RS04790 | -
butanoyl-CoA:acetyl-CoA C-butanoyltransferase | Acetyl-CoA + Butyryl-CoA <=> CoA + 3-Oxohexanoyl-CoA | cytosol | 2.3.1.16, 2.3.1.9 | (WQG_RS04375 and WQG_RS04785) or (WQG_RS04375 and WQG_RS04785) | -
(S)-3-Hydroxytetradecanoyl-CoA hydro-lyase | (S)-3-Hydroxytetradecanoyl-CoA <=> H2O + (2E)-Tetradecenoyl-CoA | cytosol | 4.2.1.17, 4.2.1.74 | WQG_RS04790 | -